Alanine, aspartate and glutamate metabolism - Campylobacter lari RM16712
KEGG pathway clm00250
Organism: Campylobacter lari RM16712 (Prokaryotes > Bacteria > Campylobacterota > Campylobacter)
Projected from a reference pathway through KEGG orthologs, so not all of it need apply to this organism.
Class: Metabolism > Amino acid metabolism

[Reactions]
- L-Glutamate => L-Glutamine. ATP + L-Glutamate + Ammonia <=> ADP + Orthophosphate + L-Glutamine (R00253, EC 6.3.1.2). Catalysed by glutamine synthetase: glnA (UPTC16712_1005).
- L-Glutamine => Ammonia + L-Glutamate. L-Glutamine + H2O <=> L-Glutamate + Ammonia (R00256, EC 3.5.1.2, 6.3.5.5). Catalysed by carbamoyl-phosphate synthase large subunit: carB (UPTC16712_1386); carbamoyl-phosphate synthase small subunit: carA (UPTC16712_0369); phosphoribosylformylglycinamidine synthase subunit PurQ / glutaminase: purQ (UPTC16712_0722).
- L-Glutamine => Carbamoyl phosphate. 2 ATP + L-Glutamine + HCO3- + H2O <=> 2 ADP + Orthophosphate + L-Glutamate + Carbamoyl phosphate (R00575, EC 6.3.5.5). Catalysed by carbamoyl-phosphate synthase large subunit: carB; carbamoyl-phosphate synthase small subunit: carA.
- L-Glutamine => D-Glucosamine 6-phosphate. L-Glutamine + D-Fructose 6-phosphate <=> L-Glutamate + D-Glucosamine 6-phosphate (R00768, EC 2.6.1.16). Catalysed by glutamine---fructose-6-phosphate transaminase (isomerizing): glmS (UPTC16712_0427).
- L-Glutamine => 5-Phosphoribosylamine. 5-Phosphoribosylamine + Diphosphate + L-Glutamate <=> L-Glutamine + 5-Phospho-alpha-D-ribose 1-diphosphate + H2O (R01072, EC 2.4.2.14). Catalysed by amidophosphoribosyltransferase: purF (UPTC16712_1400).
- (S)-1-Pyrroline-5-carboxylate <=> L-Glutamate. (S)-1-Pyrroline-5-carboxylate + NAD+ + 2 H2O <=> L-Glutamate + NADH + H+ (R00707, EC 1.2.1.88). Catalysed by RHH-type transcriptional regulator, proline utilization regulon repressor / proline dehydrogenase / delta 1-pyrroline-5-carboxylate dehydrogenase: putA (UPTC16712_0360).
- (S)-1-Pyrroline-5-carboxylate <=> L-Glutamate. (S)-1-Pyrroline-5-carboxylate + NADP+ + 2 H2O <=> L-Glutamate + NADPH + H+ (R00708, EC 1.2.1.88). Catalysed by RHH-type transcriptional regulator, proline utilization regulon repressor / proline dehydrogenase / delta 1-pyrroline-5-carboxylate dehydrogenase: putA.
- L-Aspartate <=> Oxaloacetate. L-Aspartate + 2-Oxoglutarate <=> Oxaloacetate + L-Glutamate (R00355, EC 2.6.1.1). Catalysed by aspartate aminotransferase: aspB (UPTC16712_0589).
- L-Asparagine => L-Aspartate. L-Asparagine + H2O <=> L-Aspartate + Ammonia (R00485, EC 3.5.1.1). Catalysed by L-asparaginase: ansB (UPTC16712_0091); L-asparaginase / beta-aspartyl-peptidase: UPTC16712_1384.
- L-Aspartate => Fumarate. L-Aspartate <=> Fumarate + Ammonia (R00490, EC 4.3.1.1). Catalysed by aspartate ammonia-lyase: aspA (UPTC16712_0148).
- L-Aspartate <=> D-Aspartate (R00491, EC 5.1.1.13). Catalysed by aspartate racemase: UPTC16712_0752.
- L-Aspartate => N6-(1,2-Dicarboxyethyl)-AMP. GTP + IMP + L-Aspartate <=> GDP + Orthophosphate + N6-(1,2-Dicarboxyethyl)-AMP (R01135, EC 6.3.4.4). Catalysed by adenylosuccinate synthase: purA (UPTC16712_0365).
- N6-(1,2-Dicarboxyethyl)-AMP => Fumarate. N6-(1,2-Dicarboxyethyl)-AMP <=> Fumarate + AMP (R01083, EC 4.3.2.2). Catalysed by adenylosuccinate lyase: purB (UPTC16712_0029).
- L-Aspartate => N-Carbamoyl-L-aspartate. Carbamoyl phosphate + L-Aspartate <=> Orthophosphate + N-Carbamoyl-L-aspartate (R01397, EC 2.1.3.2). Catalysed by aspartate carbamoyltransferase catalytic subunit: pyrB (UPTC16712_1052).
- L-Aspartate => N-(L-Arginino)succinate. ATP + L-Citrulline + L-Aspartate <=> AMP + Diphosphate + N-(L-Arginino)succinate (R01954, EC 6.3.4.5). Catalysed by argininosuccinate synthase: argG (UPTC16712_0772).
- N-(L-Arginino)succinate => Fumarate. N-(L-Arginino)succinate <=> Fumarate + L-Arginine (R01086, EC 4.3.2.1). Catalysed by argininosuccinate lyase: argH (UPTC16712_0284).

[Compounds on the reference map, across all species]
Ammonia; Pyruvate; L-Glutamate; 2-Oxoglutarate; Oxaloacetate; L-Alanine; Succinate; L-Aspartate; L-Glutamine; Fumarate; L-Asparagine; Citrate; Carbamoyl phosphate; Succinate semialdehyde; 4-Aminobutanoate; D-Glucosamine 6-phosphate; D-Aspartate; N-Carbamoyl-L-aspartate; 2-Oxoglutaramate; N-Acetyl-L-aspartate; 2-Oxosuccinamate; 5-Phosphoribosylamine; N-(L-Arginino)succinate; N6-(1,2-Dicarboxyethyl)-AMP; (S)-1-Pyrroline-5-carboxylate; N-Acetylaspartylglutamate; beta-Citryl-L-glutamate; N-Acetylaspartylglutamylglutamate

[Related pathways]
- Glycolysis / Gluconeogenesis; Citrate cycle (TCA cycle); Arginine biosynthesis; Purine metabolism; Pyrimidine metabolism; Glycine, serine and threonine metabolism; Monobactam biosynthesis; Lysine biosynthesis; Arginine and proline metabolism; Histidine metabolism; Cyanoamino acid metabolism; D-Amino acid metabolism; Glutathione metabolism; Amino sugar and nucleotide sugar metabolism; Pyruvate metabolism; Glyoxylate and dicarboxylate metabolism; Butanoate metabolism; Nicotinate and nicotinamide metabolism; Pantothenate and CoA biosynthesis; Porphyrin metabolism; Nitrogen metabolism
